Shewanella_sp_A9_bc55_testmultiplegenomes (TheMEMOLab/SalmonMicrobialGenomeAtlas_SMGA): Nitrogen metabolism
Organism: an organism or community that the file does not name
5 reactions and 5 genes.
The model file names no subsystems; reactions are grouped by the subsystem or pathway that their identifiers have in BiGG, VMH, KEGG or MetaCyc, so a group may be only a fragment of its pathway.

1. carbonate hydro lyase carbon dioxide forming (R_rxn00102), EC 4.2.1.1
   H+ + Bicarbonate <=> H2O + CO2  (cytosol)
   Genes: Shewanella_sp._A9_bc55__testmultiplegenomes.RAST.CDS.508

2. ammonia NAD plus oxidoreductase (R_rxn00109), EC 1.7.1.10, 1.7.99.1
   H2O + Ammonium + Nicotinamide adenine dinucleotide <=> 2 H+ + Nicotinamide adenine dinucleotide - reduced + hdxlamn  (cytosol)
   Genes: Shewanella_sp._A9_bc55__testmultiplegenomes.RAST.CDS.4189

3. nitrous oxide NAD plus oxidoreductase (R_rxn01806), EC 1.7.1.14
   H+ + Nicotinamide adenine dinucleotide - reduced + 2 Nitric oxide => H2O + Nicotinamide adenine dinucleotide + Nitrous oxide  (cytosol)
   Genes: Shewanella_sp._A9_bc55__testmultiplegenomes.RAST.CDS.1777

4. ammonia ferricytochrome c oxidoreductase (R_rxn03978), EC 1.7.2.2
   2 H2O + 6 Ferricytochrome c-553 + Ammonium <=> 8 H+ + 6 Ferrocytochrome c-553 + Nitrite  (cytosol)
   Genes: Shewanella_sp._A9_bc55__testmultiplegenomes.RAST.CDS.2116 or Shewanella_sp._A9_bc55__testmultiplegenomes.RAST.CDS.1376

5. carbamate hydro lyase (R_rxn05064), EC 3.5.1.110, 4.2.1.104
   2 H+ + cbmt => CO2 + Ammonium  (cytosol)
   Genes: unknown gene

Genes: Shewanella_sp._A9_bc55__testmultiplegenomes.RAST.CDS.508, Shewanella_sp._A9_bc55__testmultiplegenomes.RAST.CDS.4189, Shewanella_sp._A9_bc55__testmultiplegenomes.RAST.CDS.1777, Shewanella_sp._A9_bc55__testmultiplegenomes.RAST.CDS.2116, Shewanella_sp._A9_bc55__testmultiplegenomes.RAST.CDS.1376